MegaModel for ASV00044;seqs=695095;samples=947 from 1 members (ModelSEED/MicrobiomeNotebooks): TETRAHYDROBIOPTERIN METABOLISM
Organism: Ruminococcus sp. 5_1_39BFAA
3 reactions and 1 gene.
The model file names no subsystems; reactions are grouped by the subsystem or pathway that their identifiers have in BiGG, VMH, KEGG or MetaCyc, so a group may be only a fragment of its pathway.

- GTP + Water → Formamidopyrimidine nucleoside triphosphate in the cytosol. GTP 7, 8-8, 9-Dihydrolase (EC 3.5.4.16), encoded by 457412.4.peg.1257.
- 7,8-dihydroneopterin 3-triphosphate(4-) + Water → 2,5-Diamino-6-(5-triphosphoryl-3,4-trihydroxy-2-oxopentyl)- amino-4-oxopyrimidine in the cytosol. 2-Amino-4-Hydroxy-6- (Erythro-1, 2, 3-Trihydroxypropyl) Dihydropteridine Triphosphate 7, 8-8, 9-Dihydrolase (EC 3.5.4.16), encoded by 457412.4.peg.1257.
- 2,5-Diaminopyrimidine nucleoside triphosphate → 2,5-Diamino-6-(5-triphosphoryl-3,4-trihydroxy-2-oxopentyl)- amino-4-oxopyrimidine in the cytosol. GTP 7, 8-8, 9-Dihydrolase (EC 3.5.4.16), encoded by 457412.4.peg.1257.